TorientalisShintoku (maureencarey/paradigm): Arginine and proline metabolism
Organism: an organism or community that the file does not name
7 reactions and 6 genes.
The model file names no subsystems; reactions are grouped by the subsystem or pathway that their identifiers have in BiGG, VMH, KEGG or MetaCyc, so a group may be only a fragment of its pathway.

- 2 ATP + L-Glutamine + H2O + Bicarbonate -> 2 ADP + Carbamoyl phosphate + L-Glutamate + 2 H+ + Phosphate in the cytosol. Carbamoyl-phosphate synthase (glutamine-hydrolysing) (EC 6.3.5.5), encoded by TOT_030000951-t26_1-p1.
- 2-keto-4-methylthiobutyrate + L-Glutamate -> 2-Oxoglutarate + L-Methionine in the cytosol. 2-keto-4-methylthiobutyrate transamination (EC 2.6.1.5, 2.6.1.57), encoded by TOT_020000031-t26_1-p1.
- L-Arginine + H+ + NADPH + O2 -> H2O + NADP+ + N-(omega)-Hydroxyarginine in the cytosol. L-Arginine,NADPH:oxygen oxidoreductase (N-(omega)-hydroxyarginine-forming) (EC 1.14.13.39), encoded by TOT_010000049-t26_1-p1.
- H+ + NADPH + 2 N-(omega)-Hydroxyarginine + 2 O2 -> 2 L-Citrulline + 2 H2O + NADP+ + 2 Nitric oxide in the cytosol. N-(omega)-Hydroxyarginine,NADPH:oxygen oxidoreductase (nitric-oxide-forming) (EC 1.14.13.39), encoded by TOT_010000049-t26_1-p1.
- L-Arginine + NADPH + O2 -> L-Citrulline + 2 H+ + NADP+ + Nitric oxide in the cytosol. Nitric-oxide synthase (EC 1.14.13.39), encoded by TOT_010000049-t26_1-p1.
- H2O + L-Prolinylglycine -> Glycine + L-Proline in the cytosol. Aminopeptidase (pro-gly), encoded by TOT_010000356-t26_1-p1 or TOT_040000365-t26_1-p1.
- 4 Guanidinobutanamide + H2O -> 4 Guanidinobutanoate + Ammonium in the cytosol. Amidase (EC 3.5.1.4), encoded by TOT_040000048-t26_1-p1.

Genes: TOT_030000951-t26_1-p1, TOT_020000031-t26_1-p1, TOT_010000049-t26_1-p1, TOT_010000356-t26_1-p1, TOT_040000365-t26_1-p1, TOT_040000048-t26_1-p1